Aliphatic open-chain ketones metabolism in Pseudomonas putida KT2440
Subsystem of m9-EX_glc_e7.44-EX_h2o2_e0.5-oxidative_stress_7minContext_Model (extrevaro/e-merlin), a genome-scale metabolic model of Pseudomonas putida KT2440. It holds 5 reactions and 1 gene.
The model file names no subsystems; reactions are grouped by the subsystem or pathway that their identifiers have in BiGG, VMH, KEGG or MetaCyc, so a group may be only a fragment of its pathway.

- H+ + O2 + NADPH + 2 Nonanone → H2O + NADP+ + Heptyl acetate in the cytosol. Baeyer-villiger monooxygenase, encoded by PP_2805.
- H+ + O2 + NADPH + 2 Decanone → H2O + NADP+ + Octyl acetate in the cytosol. Baeyer-villiger monooxygenase, encoded by PP_2805.
- H+ + O2 + NADPH + 3 Decanone → H2O + NADP+ + 0.5 Heptyl propionate + 0.5 Ethyl octanoate in the cytosol. Baeyer-villiger monooxygenase, encoded by PP_2805.
- H+ + O2 + NADPH + 4 Decanone → H2O + NADP+ + Hexyl butirate in the cytosol. Baeyer-villiger monooxygenase, encoded by PP_2805.
- H+ + O2 + NADPH + 2 Undecanone → H2O + NADP+ + 0.78 Nonyl acetate + 0.22 Methyl decanoate in the cytosol. Baeyer-villiger monooxygenase, encoded by PP_2805.